Lactobacillus johnsonii strain 117c (Tjmoutinho/Lactobacillus): Histidine metabolism
Organism: Lactobacillus johnsonii
4 reactions and 4 genes.
The model file names no subsystems; reactions are grouped by the subsystem or pathway that their identifiers have in BiGG, VMH, KEGG or MetaCyc, so a group may be only a fragment of its pathway.

1. beta-Alanyl-N(pai)-methyl-L-histidine hydrolase, EC 3.4.13.20, 3.4.13.5
   H2O + Anserine <=> beta-Alanine + 1-Methylhistidine  (cytosol)
   Genes: 33959_._335_._peg_._1021

2. N-Formyl-L-aspartate amidohydrolase, EC 3.5.1.15, 3.5.1.8
   H2O + N-Formyl-L-aspartate <=> L-Aspartate + Formate  (cytosol)
   Genes: 33959_._335_._peg_._413

3. L-histidine carboxy-lyase (histamine-forming), EC 4.1.1.22, 4.1.1.28
   H+ + L-Histidine <=> CO2 + Histamine  (cytosol)
   Genes: 33959_._335_._peg_._412

4. 5-Formiminotetrahydrofolate:L-glutamate N-formiminotransferase, EC 2.1.2.5
   L-Glutamate + 5-Formiminotetrahydrofolate <=> Tetrahydrofolate + N-Formimino-L-glutamate  (cytosol)
   Genes: 33959_._335_._peg_._143